One subsystem of 1262869.0 (lanl/friendlyNets), a genome-scale metabolic model of Dialister sp. CAG:357: 13 reactions and 18 genes.
The model file names no subsystems; reactions are grouped by the subsystem or pathway that their identifiers have in BiGG, VMH, KEGG or MetaCyc, so a group may be only a fragment of its pathway.

1. ATP:L-aspartate 4-phosphotransferase, EC 2.7.2.4
   ATP + L-Aspartate <-> 4-Phospho-L-aspartate + ADP  (cytosol)
   Genes: CDD78842.1

2. L-Aspartate-4-semialdehyde:NADP+ oxidoreductase (phosphorylating), EC 1.2.1.11
   NADPH + H+ + 4-Phospho-L-aspartate -> NADP + Phosphate + L-Aspartate4-semialdehyde  (cytosol)
   Genes: CDD81361.1

3. L-Homoserine:NAD+ oxidoreductase, EC 1.1.1.3
   L-Homoserine + NAD <-> NADH + H+ + L-Aspartate4-semialdehyde  (cytosol)
   Genes: CDD81217.1

4. L-Homoserine:NADP+ oxidoreductase, EC 1.1.1.3
   NADP + L-Homoserine <-> NADPH + H+ + L-Aspartate4-semialdehyde  (cytosol)
   Genes: CDD81217.1

5. 5,10-Methylenetetrahydrofolate:glycine hydroxymethyltransferase, EC 2.1.2.1
   H2O + Glycine + 5-10-Methylenetetrahydrofolate <-> Tetrahydrofolate + L-Serine  (cytosol)
   Genes: CDD81054.1

6. L-serine ammonia-lyase, EC 4.2.1.13, 4.3.1.17, 4.3.1.19
   L-Serine -> Pyruvate + NH3  (cytosol)
   Genes: CDD80835.1 and CDD80836.1

7. L-serine hydro-lyase [adding 1-C-(indol-3-yl)glycerol 3-phosphate; L-tryptophan and glyceraldehyde-3-phosphate-forming], EC 4.2.1.20
   L-Serine + Indoleglycerol phosphate -> H2O + L-Tryptophan + Glyceraldehyde3-phosphate  (cytosol)
   Genes: CDD78960.1 and CDD78959.1

8. ATP:L-homoserine O-phosphotransferase, EC 2.7.1.39
   ATP + L-Homoserine -> O-Phospho-L-homoserine + ADP + H+  (cytosol)
   Genes: CDD81216.1

9. O-phospho-L-homoserine phosphate-lyase (adding water;L-threonine-forming), EC 4.2.3.1, 4.2.99.2
   H2O + O-Phospho-L-homoserine -> Phosphate + L-Threonine  (cytosol)
   Genes: CDD80787.1

10. O-phospho-L-serine phosphohydrolase, EC 3.1.3.3
   phosphoserine + H2O -> Phosphate + L-Serine  (cytosol)
   Genes: CDD79455.1

11. 3-Phospho-D-glycerate:NAD+ 2-oxidoreductase, EC 1.1.1.95
   NAD + 3-Phosphoglycerate <-> 3-Phosphonooxypyruvate + NADH + H+  (cytosol)
   Genes: CDD79637.1 or CDD80762.1 or CDD80869.1

12. 3-Phosphoserine:2-oxoglutarate aminotransferase, EC 2.6.1.52
   2-Oxoglutarate + phosphoserine <-> L-Glutamate + 3-Phosphonooxypyruvate  (cytosol)
   Genes: CDD80763.1

13. choline dehydrogenase, EC 1.1.1.1
   NAD + Choline <-> Betaine aldehyde + NADH + H+  (cytosol)
   Genes: CDD79717.1 or CDD79724.1 or CDD78792.1

Subsystem: Glycine, serine and threonine metabolism